Nucleotide interconversion in Lactobacillus johnsonii DPC 6026
Subsystem of AGORA2 Lactobacillus johnsonii DPC 6026, a genome-scale metabolic model of Lactobacillus johnsonii DPC 6026, version 2.01. It holds 51 reactions and 26 genes.
Reactions are grouped by the subsystem they have in other AGORA2 strains.

- 2,3-cyclic UMP(1-) + H2O -> 3-UMP(2-) + H+ in the cytoplasm. 2,3-Cyclic UMP 3-nucleotidohydrolase (EC 3.1.4.16), encoded by 909954.6.peg.1140.
- 2,3-Cyclic CMP + H2O -> 3-cmp + H+ in the cytoplasm. 2,3-Cyclic CMP 3-nucleotidohydrolase (EC 3.1.4.16), encoded by 909954.6.peg.1140.
- 2,3-Cyclic AMP + H2O -> 3-AMP(2-) + H+ in the cytoplasm. 2,3-Cyclic AMP 3-nucleotidohydrolase (EC 3.1.4.16), encoded by 909954.6.peg.1140.
- 2,3-Cyclic GMP + H2O -> 3-GMP + H+ in the cytoplasm. 2,3-Cyclic GMP 3-nucleotidohydrolase (EC 3.1.4.16), encoded by 909954.6.peg.1140.
- AMP + ATP <-> 2 ADP in the cytoplasm. Adenylate Kinase (EC 2.7.4.3), encoded by 909954.3.349_17.peg.
- AMP + dTTP <-> ADP + dTDP in the cytoplasm. adenylate kinase (dTTP), encoded by 909954.3.349_17.peg.
- AMP + triphosphate(5-) <-> ADP + Diphosphate in the cytoplasm. adenylate kinase (Inorganic triphosphate) (EC 2.7.4.3), encoded by 909954.6.peg.348.
- AMP + GTP <-> ADP + GDP in the cytoplasm. Adentylate Kinase (GTP) (EC 2.7.4.10, 2.7.4.4), encoded by 909954.3.349_17.peg.
- ADPribose + H2O -> AMP + 2 H+ + alpha-D-Ribose 5-phosphate in the cytoplasm. ADPribose Diphosphatase (EC 3.6.1.13), encoded by 909954.6.peg.1235.
- H2O + adenosine 3,5-bismonophosphate(4-) -> AMP + phosphate in the cytoplasm. 3, 5-Bisphosphate Nucleotidase (EC 3.1.3.7, 3.1.3.97), no gene assigned.
- ATP + Ammonium + UTP -> ADP + CTP + 2 H+ + phosphate in the cytoplasm. CTP Synthase (NH3) (EC 6.3.4.2), encoded by 909954.6.peg.251.
- AMP + CTP <-> ADP + CDP in the cytoplasm. adenylate kinase (CTP), encoded by 909954.3.349_17.peg.
- ATP + CMP <-> ADP + CDP in the cytoplasm. Cytidylate Kinase (CMP) (EC 2.7.4.14, 2.7.4.25), encoded by 909954.6.peg.1127.
- CDP + Reduced thioredoxin -> dCDP + H2O + Oxidized thioredoxin in the cytoplasm. Ribonucleoside-Diphosphate Reductase (CDP) (EC 1.17.4.1), encoded by 909954.6.peg.1686 and 909954.6.peg.1687.
- AMP + dCTP <-> ADP + dCDP in the cytoplasm. adenylate kinase (dCTP), encoded by 909954.3.349_17.peg.
- ATP + dCMP <-> ADP + dCDP in the cytoplasm. Cytidylate Kinase (dCMP) (EC 2.7.4.13, 2.7.4.14, 2.7.4.25), encoded by 909954.6.peg.1127.
- CTP + Reduced thioredoxin -> dCTP + H2O + Oxidized thioredoxin in the cytoplasm. ribonucleoside-triphosphate reductase (CTP) (EC 1.17.4.2), encoded by 909954.6.peg.163.
- ATP + Cytidine -> ADP + CMP + H+ in the cytoplasm. ATPcytidine 5-Phosphotransferase (EC 2.7.1.213, 2.7.1.48), encoded by 909954.6.peg.601.
- Cytidine + GTP -> CMP + GDP + H+ in the cytoplasm. cytidine kinase (GTP) (EC 2.7.1.213, 2.7.1.48), encoded by 909954.6.peg.601.
- Cytidine + ITP(3-) -> CMP + H+ + IDP(3-) in the cytoplasm. ITPcytidine 5-phosphotransferase (EC 2.7.4.14), encoded by 909954.6.peg.1127.
- Cytidine + UTP -> CMP + H+ + UDP in the cytoplasm. UTPcytidine 5-phosphotransferase (EC 2.7.1.48), encoded by 909954.6.peg.601.
- 2-deoxyadenosine + H2O + H+ -> Deoxyinosine + Ammonium in the cytoplasm. Deoxyadenosine Deaminase (EC 3.5.4.4), encoded by 909954.6.peg.1448.
- ATP + 2-deoxyadenosine -> ADP + dAMP(2-) + H+ in the cytoplasm. Deoxyadenosine Kinase (EC 2.7.1.145, 2.7.1.74, 2.7.1.76), encoded by (909954.6.peg.1842 or 909954.6.peg.1843) and (909954.6.peg.1842 or 909954.6.peg.1843).
- ATP + dAMP(2-) <-> ADP + dADP in the cytoplasm. ATP:AMP Phosphotransferase Ec:2.7.4.11, encoded by 909954.6.peg.348.
- AMP + dATP <-> ADP + dADP in the cytoplasm. adenylate kinase (dATP), encoded by 909954.3.349_17.peg.
- dATP + GMP <-> dADP + GDP in the cytoplasm. guanylate kinase (GMPdATP) (EC 2.7.4.8), encoded by 909954.6.peg.715 or 909954.6.peg.1682.
- ATP + Deoxyuridine -> ADP + dUMP + H+ in the cytoplasm. Deoxyuridine Kinase (ATP:Deoxyuridine) (EC 2.7.1.145, 2.7.1.21), encoded by 909954.6.peg.744 or 909954.6.peg.1288.
- dUMP + 5,10-Methylenetetrahydrofolate -> 7,8-Dihydrofolate + dTMP in the cytoplasm. Thymidylate Synthase (EC 2.1.1.45), encoded by 909954.3.796_20.peg.
- ATP + dTMP -> ADP + dTDP in the cytoplasm. DTMP Kinase (EC 2.7.4.12, 2.7.4.13, 2.7.4.9), encoded by 909954.6.peg.433.
- ATP + dUMP <-> ADP + dUDP in the cytoplasm. ATP:dUMP Phosphotransferase (EC 3.2.1.18), encoded by 909954.6.peg.769.
- AMP + dUTP <-> ADP + dUDP in the cytoplasm. adenylate kinase (dUTP), encoded by 909954.3.349_17.peg.
- Guanosine + H2O -> Guanine + D-ribose in the cytoplasm. Guanosine ribohydrolase (EC 3.2.2.1), encoded by 909954.6.peg.1148 or 909954.6.peg.647.
- H2O + Inosine -> Hypoxanthine + D-ribose in the cytoplasm. Inosine hydrolase (EC 3.2.2.8), encoded by 909954.6.peg.1148 or 909954.6.peg.647.
- ADP + Reduced thioredoxin -> dADP + H2O + Oxidized thioredoxin in the cytoplasm. Ribonucleoside-Diphosphate Reductase (ADP) (EC 1.17.4.1), encoded by 909954.6.peg.1686 and 909954.6.peg.1687.
- GDP + Reduced thioredoxin -> dGDP + H2O + Oxidized thioredoxin in the cytoplasm. Ribonucleoside-Diphosphate Reductase (GDP) (EC 1.17.4.1), encoded by 909954.6.peg.1686 and 909954.6.peg.1687.
- AMP + dGTP <-> ADP + dGDP in the cytoplasm. adenylate kinase (dGTP), encoded by 909954.3.349_17.peg.
- ATP + dGMP <-> ADP + dGDP in the cytoplasm. Deoxyguanylate Kinase (dGMP:ATP) (EC 2.7.4.12, 2.7.4.13, 2.7.4.8), encoded by 909954.6.peg.715 or 909954.6.peg.1682.
- Reduced thioredoxin + UDP -> dUDP + H2O + Oxidized thioredoxin in the cytoplasm. Ribonucleoside-Diphosphate Reductase (UDP) (EC 1.17.4.1), encoded by 909954.6.peg.1686 and 909954.6.peg.1687.
- ATP + Reduced thioredoxin -> dATP + H2O + Oxidized thioredoxin in the cytoplasm. ribonucleoside-triphosphate reductase (ATP) (EC 1.17.4.2), encoded by 909954.6.peg.163.
- GTP + Reduced thioredoxin -> dGTP + H2O + Oxidized thioredoxin in the cytoplasm. ribonucleoside-triphosphate reductase (GTP) (EC 1.17.4.2), encoded by 909954.6.peg.163.
- Reduced thioredoxin + UTP -> dUTP + H2O + Oxidized thioredoxin in the cytoplasm. ribonucleoside-triphosphate reductase (UTP) (EC 1.17.4.2), encoded by 909954.6.peg.163.
- ATP + Thymidine -> ADP + dTMP + H+ in the cytoplasm. Thymidine Kinase (ATP:Thymidine) (EC 2.7.1.145, 2.7.1.21), encoded by 909954.6.peg.744 or 909954.6.peg.1288.
- ATP + UMP <-> ADP + UDP in the cytoplasm. UMP Kinase (EC 2.7.4.14, 2.7.4.22, 2.7.4.4), encoded by 909954.6.peg.769.
- AMP + UTP <-> ADP + UDP in the cytoplasm. Uridine triphosphate:AMP phosphotransferase (EC 2.7.4.10), encoded by 909954.3.349_17.peg.
- H2O + xanthosine -> D-ribose + Xanthine in the cytoplasm. Xanthosine hydrolase (EC 3.2.2.8), encoded by 909954.6.peg.1148 or 909954.6.peg.647.
- ATP + Deoxyguanosine -> ADP + dGMP + H+ in the cytoplasm. ATP:Deoxyguanosine 5-Phosphotransferase (EC 2.7.1.113), encoded by (909954.6.peg.1842 or 909954.6.peg.1843) and (909954.6.peg.1842 or 909954.6.peg.1843).
- L-aspartate + GTP + IMP -> N6-(1,2-Dicarboxyethyl)-AMP + GDP + 2 H+ + phosphate in the cytoplasm. Adenylosuccinate Synthase (EC 6.3.4.4), encoded by 909954.3.449.peg.
- ATP + GMP <-> ADP + GDP in the cytoplasm. Guanylate Kinase (GMP:ATP) (EC 2.7.4.8), encoded by 909954.6.peg.715 or 909954.6.peg.1682.
- GMP + 2 H+ + NADPH -> IMP + NADP+ + Ammonium in the cytoplasm. GMP Reductase (EC 1.7.1.7), encoded by 909954.3.448.peg.
- H2O + IMP + NAD+ -> H+ + NADH + Xanthosine 5-phosphate in the cytoplasm. IMP Dehydrogenase (EC 1.1.1.205), encoded by 909954.3.257_19.peg.
- ATP + L-glutamine + H2O + Xanthosine 5-phosphate -> AMP + L-glutamate + GMP + 2 H+ + Diphosphate in the cytoplasm. GMP Synthase (EC 6.3.5.2), encoded by 909954.3.69_17.peg.

Genes: 909954.6.peg.1140, 909954.3.349_17.peg, 909954.6.peg.348, 909954.6.peg.1235, 909954.3.449.peg, 909954.6.peg.251, 909954.6.peg.601, 909954.6.peg.1127, 909954.6.peg.1448, 909954.6.peg.1842, 909954.6.peg.1843, 909954.6.peg.715, 909954.6.peg.1682, 909954.6.peg.433, 909954.6.peg.744, 909954.6.peg.1288, 909954.3.448.peg, 909954.3.69_17.peg, 909954.6.peg.1148, 909954.6.peg.647, 909954.3.257_19.peg, 909954.6.peg.1686, 909954.6.peg.1687, 909954.6.peg.163, 909954.3.796_20.peg, 909954.6.peg.769